One subsystem of ModelinRefCondition_cgly_c (bgoli/cbmpy-dev), a genome-scale metabolic model of an organism or community that the file does not name: 10 reactions.
The model file names no subsystems; reactions are grouped by the subsystem or pathway that their identifiers have in BiGG, VMH, KEGG or MetaCyc, so a group may be only a fragment of its pathway.

1. homoserine kinase, EC 2.7.1.39
   ATP + L-Homoserine -> ADP + H+ + O-Phospho-L-homoserine  (cytosol)

2. threonine synthase, EC 4.2.3.1
   H2O + O-Phospho-L-homoserine -> Phosphate + L-Threonine  (cytosol)

3. succinyl-diaminopimelate desuccinylase, EC 3.5.1.18
   H2O + N-Succinyl-LL-2,6-diaminoheptanedioate -> LL-2,6-Diaminoheptanedioate + Succinate  (cytosol)

4. diaminopimelate epimerase, EC 5.1.1.7
   LL-2,6-Diaminoheptanedioate <-> meso-2,6-Diaminoheptanedioate  (cytosol)

5. diaminopimelate decarboxylase, EC 4.1.1.20
   H+ + meso-2,6-Diaminoheptanedioate -> CO2 + L-Lysine  (cytosol)

6. lysine decarboxylase, EC 4.1.1.18
   H+ + L-Lysine -> CO2 + 1,5-Diaminopentane  (cytosol)

7. succinyldiaminopimelate transaminase, EC 2.6.1.17
   2-Oxoglutarate + N-Succinyl-LL-2,6-diaminoheptanedioate <-> L-Glutamate + N-Succinyl-2-L-amino-6-oxoheptanedioate  (cytosol)

8. dihydrodipicolinate synthase
   Pyruvate + L-Aspartate 4-semialdehyde -> H+ + 2 H2O + 2,3-Dihydrodipicolinate  (cytosol)

9. dihydrodipicolinate reductase (NADPH), EC 1.3.1.26
   H+ + NADPH + 2,3-Dihydrodipicolinate -> NADP+ + 2,3,4,5-Tetrahydrodipicolinate  (cytosol)

10. tetrahydrodipicolinate succinylase, EC 2.3.1.117
   H2O + 2,3,4,5-Tetrahydrodipicolinate + Succinyl-CoA -> CoA + N-Succinyl-2-L-amino-6-oxoheptanedioate  (cytosol)

Subsystem: Threonine and Lysine Metabolism